Vitamin B6 metabolism in Capnocytophaga ochracea DSM 7271
Subsystem of AGORA 1.03 Capnocytophaga ochracea DSM 7271, a genome-scale metabolic model of Capnocytophaga ochracea DSM 7271. It holds 10 reactions and 10 genes.

- D-Erythrose 4-phosphate + H2O + NAD+ <-> 4-Phospho-D-erythronate + 2 H+ + NADH in the cytosol. Erythrose 4-phosphate dehydrogenase (EC 1.2.1.72), encoded by 521097.5.peg.1603.
- 4-Phospho-D-erythronate + NAD+ <-> H+ + NADH + 2-Oxo-3-hydroxy-4-phosphobutanoate in the cytosol. Erythronate 4-phosphate (4per) dehydrogenase (EC 1.1.1.290), encoded by 521097.5.peg.1639 or 521097.5.peg.1725 or 521097.5.peg.1938.
- L-glutamate(1-) + 2-Oxo-3-hydroxy-4-phosphobutanoate <-> 2-Oxoglutarate + O-Phospho-4-hydroxy-L-threonine in the cytosol. O-Phospho-4-hydroxy-L-threonine:2-oxoglutarate aminotransferase (EC 2.6.1.52), encoded by 521097.5.peg.2054.
- 1-deoxy-D-xylulose 5-phosphate + NAD+ + O-Phospho-4-hydroxy-L-threonine -> CO2 + 2 H2O + H+ + NADH + Pyridoxine 5-phosphate + phosphate in the cytosol. Pyridoxine 5-phosphate synthase, encoded by 521097.5.peg.1022.
- O2 + Pyridoxine 5-phosphate -> Hydrogen peroxide + Pyridoxal 5-phosphate in the cytosol. Pyridoxine 5-Phosphate Oxidase, encoded by g.1959.peg.1848.
- NAD+ + Pyridoxine 5-phosphate -> H+ + NADH + Pyridoxal 5-phosphate in the cytosol. pyridoxine 5-phosphate oxidase (anaerboic, encoded by 521097.5.peg.407.
- NAD+ + O-Phospho-4-hydroxy-L-threonine <-> 2-Amino-3-oxo-4-phosphonooxybutyrate + H+ + NADH in the cytosol. NAD-dependent threonine 4-phosphate dehydrogenase, encoded by g.1959.peg.1420 or g.1959.peg.1420.
- 2-Amino-3-oxo-4-phosphonooxybutyrate + H+ -> 3-Amino-2-oxopropyl phosphate + CO2 in the cytosol. 4-hydroxythreonine-4-phosphate dehydrogenase, encoded by g.1959.peg.1420.
- 3-Amino-2-oxopropyl phosphate + 1-deoxy-D-xylulose 5-phosphate -> 2 H2O + H+ + Pyridoxine 5-phosphate + phosphate in the cytosol. pyridoxine 5-phosphate synthase, encoded by g.1959.peg.811.
- H2O + O2 + Pyridoxamine 5-phosphate -> Hydrogen peroxide + Ammonium + Pyridoxal 5-phosphate in the cytosol. Pyridoxamine 5-Phosphate Oxidase, encoded by 521097.5.peg.407.